Phenylalanine, tyrosine and tryptophan biosynthesis in Pseudomonas putida KT2440
Subsystem of model_ppu4 (SystemsBioinformatics/pub-data), a genome-scale metabolic model of Pseudomonas putida KT2440. It holds 4 reactions and 2 genes.

1. R02722 (L-Serine+Indoleglycerolphosphate<=>L-Tryptophan+D-Glyceraldehyde3-phosphate+H2O) (003671)
   L-Serine + Indoleglycerol phosphate ⇌ D-Glyceraldehyde 3-phosphate + L-Tryptophan + H2O  (C 00001)
   Genes: PP_0084

2. R00674 (L-Serine+Indole<=>L-Tryptophan+H2O) (005714)
   Indole + L-Serine ⇌ L-Tryptophan + H2O  (C 00001)
   Genes: PP_0084

3. R02340 (Indoleglycerolphosphate<=>Indole+D-Glyceraldehyde3-phosphate) (000854)
   Indoleglycerol phosphate ⇌ Indole + D-Glyceraldehyde 3-phosphate  (C 00001)
   Genes: PP_0084

4. R01795 (Tetrahydrobiopterin+L-Phenylalanine+Oxygen<=>Dihydrobiopterin+L-Tyrosine+H2O) (007064)
   L-Phenylalanine + Tetrahydrobiopterin + Oxygen ⇌ Dihydrobiopterin + L-Tyrosine + H2O  (C 00001)
   Genes: PP_4490